KBase model GCF_000311765.1: Glycerophospholipid metabolism
Organism: Gluconobacter oxydans H24
99 reactions and 16 genes.
The model file names no subsystems; reactions are grouped by the subsystem or pathway that their identifiers have in BiGG, VMH, KEGG or MetaCyc, so a group may be only a fragment of its pathway.

- H2O + 1-Acyl-sn-glycero-3-phosphoethanolamine hexadec-9-enoyl <=> H+ + Glycerophosphoethanolamine + hexadecenoate in the cytosol. Lysophospholipase L1 (2-acylglycerophosphoethanolamine, n-C16:1) (periplasm) (EC 3.1.1.5), encoded by B932_RS00945.
- H2O + 2-Acyl-sn-glycero-3-phosphoethanolamine dodecanoyl <=> H+ + Glycerophosphoethanolamine + ddca in the cytosol. Lysophospholipase L2 (2-acylglycerophosphoethanolamine, n-C12:0) (EC 3.1.1.5), encoded by B932_RS00945.
- H2O + L-2-Lysophosphatidylethanolamine <=> H+ + Glycerophosphoethanolamine + octadecenoate in the cytosol. Lysophospholipase L1 (2-acylglycerophosphoethanolamine, n-C18:1) (periplasm) (EC 3.1.1.5), encoded by B932_RS00945.
- H2O + 2-Acyl-sn-glycero-3-phosphoethanolamine (n-C16:0) <=> H+ + Palmitate + Glycerophosphoethanolamine in the cytosol. Lysophospholipase L2 (2-acylglycerophosphoethanolamine, n-C16:0) (EC 3.1.1.5), encoded by B932_RS00945.
- H2O + 1-hexadecanoyl-sn-glycerol 3-phosphate <=> 2 H+ + Glycerol-3-phosphate + Palmitate in the cytosol. Lysophospholipase L1 (2-acylglycerophosphotidate, n-C16:0) (periplasm) (EC 3.1.1.5), encoded by B932_RS00945.
- H2O + 2-dodecanoyl-sn-glycerol 3-phosphate <=> 2 H+ + Glycerol-3-phosphate + ddca in the cytosol. Lysophospholipase L2 (2-acylglycerophosphotidate, n-C12:0) (EC 3.1.1.5), encoded by B932_RS00945.
- H2O + 1-dodecanoyl-sn-glycerol 3-phosphate <=> H+ + Glycerol-3-phosphate + ddca in the cytosol. Lysophospholipase L1 (2-acylglycerophosphotidate, n-C12:0) (periplasm) (EC 3.1.1.5), encoded by B932_RS00945.
- H2O + 2-octadec-11-enoyl-sn-glycerol 3-phosphate <=> 2 H+ + Glycerol-3-phosphate + octadecenoate in the cytosol. Lysophospholipase L2 (2-acylglycerophosphotidate, n-C18:1) (EC 3.1.1.5), encoded by B932_RS00945.
- H2O + 1-octadec-11-enoyl-sn-glycerol 3-phosphate <=> 2 H+ + Glycerol-3-phosphate + octadecenoate in the cytosol. Lysophospholipase L1 (2-acylglycerophosphotidate, n-C18:1) (periplasm) (EC 3.1.1.5), encoded by B932_RS00945.
- NADP + Glycerol-3-phosphate <=> NADPH + H+ + Glycerone-phosphate in the cytosol. sn-Glycerol-3-phosphate:NADP+ 2-oxidoreductase (EC 1.1.1.94), encoded by B932_RS00520.
- NAD + Glycerol-3-phosphate <=> NADH + H+ + Glycerone-phosphate in the cytosol. sn-Glycerol-3-phosphate:NAD+ 2-oxidoreductase (EC 1.1.1.8, 1.1.1.94), encoded by B932_RS00520.
- FAD + H+ + Glycerol-3-phosphate <=> Glycerone-phosphate + FADH2 in the cytosol. sn-Glycerol-3-phosphate:(acceptor) 2-oxidoreductase (EC 1.1.5.3, 1.1.99.5), encoded by B932_RS16050.
- H+ + Glycerol-3-phosphate + Octadecanoyl-ACP => ACP + 1-octadecanoyl-sn-glycerol 3-phosphate in the cytosol. glycerol-3-phosphate acyltransferase (C18:0) (EC 2.3.1.15), encoded by B932_RS04025 and B932_RS11285.
- H2O + 1-octadecanoyl-sn-glycerol 3-phosphate <=> H+ + Glycerol-3-phosphate + ocdca in the cytosol. Lysophospholipase L1 (2-acylglycerophosphotidate, n-C18:0) (periplasm) (EC 3.1.1.5), encoded by B932_RS00945.
- Glycerol-3-phosphate + CDP-1,2-dihexadecanoylglycerol <=> CMP + Phosphatidylglycerophosphate dihexadecanoyl in the cytosol. Phosphatidylglycerol synthase (n-C16:0) (EC 2.7.8.5), encoded by B932_RS12765.
- Glycerol-3-phosphate + CDP-1,2-dioctadec-11-enoylglycerol <=> CMP + Phosphatidylglycerophosphate dioctadec-11-enoyl in the cytosol. Phosphatidylglycerol synthase (n-C18:1) (EC 2.7.8.5), encoded by B932_RS12765.
- H2O + 2-octadecanoyl-sn-glycerol 3-phosphate <=> 2 H+ + Glycerol-3-phosphate + ocdca in the cytosol. Lysophospholipase L2 (2-acylglycerophosphotidate, n-C18:0) (EC 3.1.1.5), encoded by B932_RS00945.
- H2O + 2-hexadec-9-enoyl-sn-glycerol 3-phosphate <=> 2 H+ + Glycerol-3-phosphate + hexadecenoate in the cytosol. Lysophospholipase L2 (2-acylglycerophosphotidate, n-C16:1) (EC 3.1.1.5), encoded by B932_RS00945.
- Glycerol-3-phosphate + Dodecanoyl-ACP => ACP + 1-dodecanoyl-sn-glycerol 3-phosphate in the cytosol. glycerol-3-phosphate acyltransferase (C12:0) (EC 2.3.1.15), encoded by B932_RS04025 and B932_RS11285.
- H+ + Dodecanoyl-ACP + 1-dodecanoyl-sn-glycerol 3-phosphate => ACP + 1,2-didodecanoyl-sn-glycerol 3-phosphate in the cytosol. 1-tetradecanoyl-sn-glycerol 3-phosphate O-acyltransferase (n-C12:0) (EC 2.3.1.51), encoded by B932_RS09890 and B932_RS16435.
- CTP + 1,2-didodecanoyl-sn-glycerol 3-phosphate <=> PPi + H+ + CDP-1,2-didodecanoylglycerol in the cytosol. CDP-diacylglycerol synthetase (n-C12:0) (EC 2.7.7.41), encoded by B932_RS01205.
- L-Serine + CDP-1,2-didodecanoylglycerol => CMP + 2 H+ + phosphatidylserine didodecanoyl in the cytosol. Phosphatidylserine syntase (n-C12:0) (EC 2.7.8.8), encoded by B932_RS09855.
- 2 H+ + phosphatidylserine didodecanoyl <=> CO2 + phosphatidylethanolamine didodecanoyl in the cytosol. Phosphatidylserine decarboxylase (n-C12:0) (EC 4.1.1.65), encoded by B932_RS09860.
- H2O + CDP-1,2-didodecanoylglycerol => CMP + H+ + 1,2-didodecanoyl-sn-glycerol 3-phosphate in the cytosol. CDP-Diacylglycerol pyrophostatase (n-C12:0) (EC 3.6.1.26), encoded by B932_RS00205.
- Glycerol-3-phosphate + CDP-1,2-didodecanoylglycerol <=> CMP + Phosphatidylglycerophosphate didodecanoyl in the cytosol. Phosphatidylglycerol synthase (n-C12:0) (EC 2.7.8.5), encoded by B932_RS12765.
- Glycerol-3-phosphate + CDP-1,2-dioctadecanoylglycerol <=> CMP + Phosphatidylglycerophosphate dioctadecanoyl in the cytosol. Phosphatidylglycerol synthase (n-C18:0) (EC 2.7.8.5), encoded by B932_RS12765.
- H2O + Phosphatidylglycerophosphate dioctadecanoyl => Phosphate + H+ + Phosphatidylglycerol dioctadecanoyl in the cytosol. phosphatidylglycerol phosphate phosphatase (n-C18:0) (EC 3.1.3.27), no gene assigned.
- H2O + 2-hexadecanoyl-sn-glycerol 3-phosphate <=> 2 H+ + Glycerol-3-phosphate + Palmitate in the cytosol. Lysophospholipase L2 (2-acylglycerophosphotidate, n-C16:0) (EC 3.1.1.5), encoded by B932_RS00945.
- Glycerol-3-phosphate + Myristoyl-ACP => ACP + 1-tetradecanoyl-sn-glycerol 3-phosphate in the cytosol. glycerol-3-phosphate acyltransferase (C14:0) (EC 2.3.1.15), encoded by B932_RS04025 and B932_RS11285.
- H+ + Myristoyl-ACP + 1-tetradecanoyl-sn-glycerol 3-phosphate => ACP + 1,2-ditetradecanoyl-sn-glycerol 3-phosphate in the cytosol. 1-tetradecanoyl-sn-glycerol 3-phosphate O-acyltransferase (n-C14:0) (EC 2.3.1.51), encoded by B932_RS09890 and B932_RS16435.
- CTP + 1,2-ditetradecanoyl-sn-glycerol 3-phosphate <=> PPi + H+ + CDP-1,2-ditetradecanoylglycerol in the cytosol. CDP-diacylglycerol synthetase (n-C14:0) (EC 2.7.7.41), encoded by B932_RS01205.
- L-Serine + CDP-1,2-ditetradecanoylglycerol => CMP + 2 H+ + phosphatidylserine ditetradecanoyl in the cytosol. Phosphatidylserine syntase (n-C14:0) (EC 2.7.8.8), encoded by B932_RS09855.
- 2 H+ + phosphatidylserine ditetradecanoyl <=> CO2 + phosphatidylethanolamine ditetradecanoyl in the cytosol. Phosphatidylserine decarboxylase (n-C14:0) (EC 4.1.1.65), encoded by B932_RS09860.
- H2O + CDP-1,2-ditetradecanoylglycerol => CMP + H+ + 1,2-ditetradecanoyl-sn-glycerol 3-phosphate in the cytosol. CDP-Diacylglycerol pyrophostatase (n-C14:0) (EC 3.6.1.26), encoded by B932_RS00205.
- Glycerol-3-phosphate + CDP-1,2-ditetradecanoylglycerol <=> CMP + Phosphatidylglycerophosphate ditetradecanoyl in the cytosol. Phosphatidylglycerol synthase (n-C14:0) (EC 2.7.8.5), encoded by B932_RS12765.
- H2O + 1-tetradecanoyl-sn-glycerol 3-phosphate <=> H+ + Glycerol-3-phosphate + Myristic acid in the cytosol. Lysophospholipase L1 (2-acylglycerophosphotidate, n-C14:0) (periplasm) (EC 3.1.1.5), encoded by B932_RS00945.
- 2 H+ + Glycerol-3-phosphate + Octadecenoyl-ACP => ACP + 1-octadec-11-enoyl-sn-glycerol 3-phosphate in the cytosol. glycerol-3-phosphate acyltransferase (C18:1) (EC 2.3.1.15), encoded by B932_RS04025 and B932_RS11285.
- H+ + Octadecenoyl-ACP + 1-octadec-11-enoyl-sn-glycerol 3-phosphate => ACP + 1,2-dioctadec-11-enoyl-sn-glycerol 3-phosphate in the cytosol. 1-octadec-7-enoyl-sn-glycerol 3-phosphate O-acyltransferase (n-C18:1) (EC 2.3.1.51), encoded by B932_RS09890 and B932_RS16435.
- CTP + 1,2-dioctadec-11-enoyl-sn-glycerol 3-phosphate <=> PPi + H+ + CDP-1,2-dioctadec-11-enoylglycerol in the cytosol. CDP-diacylglycerol synthetase (n-C18:1) (EC 2.7.7.41), encoded by B932_RS01205.
- H2O + CDP-1,2-dioctadec-11-enoylglycerol => CMP + H+ + 1,2-dioctadec-11-enoyl-sn-glycerol 3-phosphate in the cytosol. CDP-Diacylglycerol pyrophostatase (n-C18:1) (EC 3.6.1.26), encoded by B932_RS00205.
- L-Serine + CDP-1,2-dioctadec-11-enoylglycerol => CMP + 2 H+ + phosphatidylserine dioctadec-11-enoyl in the cytosol. Phosphatidylserine syntase (n-C18:1) (EC 2.7.8.8), encoded by B932_RS09855.
- 2 H+ + phosphatidylserine dioctadec-11-enoyl <=> CO2 + phosphatidylethanolamine dioctadec-11-enoyl in the cytosol. Phosphatidylserine decarboxylase (n-C18:1) (EC 4.1.1.65), encoded by B932_RS09860.
- Glycerol-3-phosphate + CDP-1,2-ditetradec-7-enoylglycerol <=> CMP + Phosphatidylglycerophosphate ditetradec-7-enoyl in the cytosol. Phosphatidylglycerol synthase (n-C14:1) (EC 2.7.8.5), encoded by B932_RS12765.
- H2O + 2-tetradecanoyl-sn-glycerol 3-phosphate <=> 2 H+ + Glycerol-3-phosphate + Myristic acid in the cytosol. Lysophospholipase L2 (2-acylglycerophosphotidate, n-C14:0) (EC 3.1.1.5), encoded by B932_RS00945.
- 2 H+ + Glycerol-3-phosphate + Tetradecenoyl-ACP => ACP + 1-tetradec-7-enoyl-sn-glycerol 3-phosphate in the cytosol. glycerol-3-phosphate acyltransferase (C14:1) (EC 2.3.1.15), encoded by B932_RS04025 and B932_RS11285.
- H2O + 1-tetradec-7-enoyl-sn-glycerol 3-phosphate => 2 H+ + Glycerol-3-phosphate + tetradecenoate in the cytosol. Lysophospholipase L1 (2-acylglycerophosphotidate, n-C14:1) (periplasm) (EC 3.1.1.5), encoded by B932_RS00945.
- 2 H+ + Glycerol-3-phosphate + Hexadecenoyl-ACP => ACP + 1-hexadec-9-enoyl-sn-glycerol 3-phosphate in the cytosol. glycerol-3-phosphate acyltransferase (C16:1) (EC 2.3.1.15), encoded by B932_RS04025 and B932_RS11285.
- H+ + Hexadecenoyl-ACP + 1-hexadec-9-enoyl-sn-glycerol 3-phosphate => ACP + 1,2-dihexadec-9-enoyl-sn-glycerol 3-phosphate in the cytosol. 1-hexadec-7-enoyl-sn-glycerol 3-phosphate O-acyltransferase (n-C16:1) (EC 2.3.1.51), encoded by B932_RS09890 and B932_RS16435.
- CTP + 1,2-dihexadec-9-enoyl-sn-glycerol 3-phosphate <=> PPi + H+ + CDP-1,2-dihexadec-9-enoylglycerol in the cytosol. CDP-diacylglycerol synthetase (n-C16:1) (EC 2.7.7.41), encoded by B932_RS01205.
- L-Serine + CDP-1,2-dihexadec-9-enoylglycerol => CMP + 2 H+ + phosphatidylserine dihexadec-9-enoyl in the cytosol. Phosphatidylserine syntase (n-C16:1) (EC 2.7.8.8), encoded by B932_RS09855.
- 2 H+ + phosphatidylserine dihexadec-9-enoyl <=> CO2 + phosphatidylethanolamine dihexadec-9enoyl in the cytosol. Phosphatidylserine decarboxylase (n-C16:1) (EC 4.1.1.65), encoded by B932_RS09860.
- H2O + CDP-1,2-dihexadec-9-enoylglycerol => CMP + H+ + 1,2-dihexadec-9-enoyl-sn-glycerol 3-phosphate in the cytosol. CDP-Diacylglycerol pyrophostatase (n-C16:1) (EC 3.6.1.26), encoded by B932_RS00205.
- Glycerol-3-phosphate + CDP-1,2-dihexadec-9-enoylglycerol <=> CMP + Phosphatidylglycerophosphate dihexadec-9-enoyl in the cytosol. Phosphatidylglycerol synthase (n-C16:1) (EC 2.7.8.5), encoded by B932_RS12765.
- H2O + 1-hexadec-9-enoyl-sn-glycerol 3-phosphate <=> 2 H+ + Glycerol-3-phosphate + hexadecenoate in the cytosol. Lysophospholipase L1 (2-acylglycerophosphotidate, n-C16:1) (periplasm) (EC 3.1.1.5), encoded by B932_RS00945.
- 2 H+ + Glycerol-3-phosphate + Palmitoyl-ACP => ACP + 1-hexadecanoyl-sn-glycerol 3-phosphate in the cytosol. glycerol-3-phosphate acyltransferase (C16:0) (EC 2.3.1.15), encoded by B932_RS04025 and B932_RS11285.
- H+ + Palmitoyl-ACP + 1-hexadecanoyl-sn-glycerol 3-phosphate => ACP + 1,2-dihexadecanoyl-sn-glycerol 3-phosphate in the cytosol. 1-hexadecanoyl-sn-glycerol 3-phosphate O-acyltransferase (n-C16:0) (EC 2.3.1.51), encoded by B932_RS09890 and B932_RS16435.
- CTP + 1,2-dihexadecanoyl-sn-glycerol 3-phosphate <=> PPi + H+ + CDP-1,2-dihexadecanoylglycerol in the cytosol. CDP-diacylglycerol synthetase (n-C16:0) (EC 2.7.7.41), encoded by B932_RS01205.
- H2O + CDP-1,2-dihexadecanoylglycerol => CMP + H+ + 1,2-dihexadecanoyl-sn-glycerol 3-phosphate in the cytosol. CDP-Diacylglycerol pyrophostatase (n-C16:0) (EC 3.6.1.26), encoded by B932_RS00205.
- L-Serine + CDP-1,2-dihexadecanoylglycerol => CMP + 2 H+ + phosphatidylserine dihexadecanoyl in the cytosol. Phosphatidylserine syntase (n-C16:0) (EC 2.7.8.8), encoded by B932_RS09855.
- 2 H+ + phosphatidylserine dihexadecanoyl <=> CO2 + phosphatidylethanolamine dihexadecanoyl in the cytosol. Phosphatidylserine decarboxylase (n-C16:0) (EC 4.1.1.65), encoded by B932_RS09860.
- H2O + 1-Acyl-sn-glycero-3-phosphoglycerol hexadec-9-enoyl <=> H+ + Glycerophosphoglycerol + hexadecenoate in the cytosol. Lysophospholipase L1 (2-acylglycerophosphoglycerol, n-C16:1) (periplasm) (EC 3.1.1.5), encoded by B932_RS00945.
- H2O + Glycerophosphoglycerol => H+ + Glycerol-3-phosphate + Glycerol in the cytosol. Glycerophosphodiester phosphodiesterase (Glycerophosphoglycerol) (EC 3.1.4.46), encoded by B932_RS01500 and B932_RS07380.
- H2O + 2-Acyl-sn-glycero-3-phosphoglycerol dodecanoyl <=> H+ + ddca + Glycerophosphoglycerol in the cytosol. Lysophospholipase L2 (2-acylglycerophosphoglycerol, n-C12:0) (EC 3.1.1.5), encoded by B932_RS00945.
- H2O + 1-Acyl-sn-glycero-3-phosphoethanolamine dodecanoyl <=> H+ + Glycerophosphoethanolamine + ddca in the cytosol. Lysophospholipase L1 (2-acylglycerophosphoethanolamine, n-C12:0) (periplasm) (EC 3.1.1.5), encoded by B932_RS00945.
- H2O + 2-Acyl-sn-glycero-3-phosphoethanolamine octadec-11-enoyl <=> H+ + Glycerophosphoethanolamine + octadecenoate in the cytosol. Lysophospholipase L2 (2-acylglycerophosphoethanolamine, n-C18:1) (EC 3.1.1.5), encoded by B932_RS00945.
- H2O + 2-Acyl-sn-glycero-3-phosphoethanolamine tetradecanoyl <=> H+ + Glycerophosphoethanolamine + Myristic acid in the cytosol. Lysophospholipase L2 (2-acylglycerophosphoethanolamine, n-C14:0) (EC 3.1.1.5), encoded by B932_RS00945.
- H2O + 2-Acyl-sn-glycero-3-phosphoethanolamine (n-C18:0) <=> H+ + Glycerophosphoethanolamine + ocdca in the cytosol. Lysophospholipase L2 (2-acylglycerophosphoethanolamine, n-C18:0) (EC 3.1.1.5), encoded by B932_RS00945.
- H2O + 1-Acyl-sn-glycero-3-phosphoethanolamine tetradecanoyl <=> H+ + Glycerophosphoethanolamine + Myristic acid in the cytosol. Lysophospholipase L1 (2-acylglycerophosphoethanolamine, n-C14:0) (periplasm) (EC 3.1.1.5), encoded by B932_RS00945.
- H2O + Glycerophosphoethanolamine => H+ + Glycerol-3-phosphate + Aminoethanol in the cytosol. sn-Glycero-3-phosphoethanolamine glycerophosphohydrolase (EC 3.1.4.2, 3.1.4.46), encoded by B932_RS01500 and B932_RS07380.
- Aminoethanol => NH3 + Acetaldehyde in the cytosol. ethanolamine ammonia-lyase (acetaldehyde-forming) (EC 4.3.1.7), encoded by B932_RS13415 or B932_RS13420.
- H2O + 1-Acyl-sn-glycero-3-phosphoethanolamine hexadecanoyl <=> H+ + Palmitate + Glycerophosphoethanolamine in the cytosol. Lysophospholipase L1 (2-acylglycerophosphoethanolamine, n-C16:0) (periplasm) (EC 3.1.1.5), encoded by B932_RS00945.
- H2O + 1-Acyl-sn-glycero-3-phosphoglycerol hexadecanoyl <=> H+ + Palmitate + Glycerophosphoglycerol in the cytosol. Lysophospholipase L1 (2-acylglycerophosphoglycerol, n-C16:0) (periplasm) (EC 3.1.1.5), encoded by B932_RS00945.
- H2O + 2-Acyl-sn-glycero-3-phosphoglycerol hexadecanoyl <=> H+ + Palmitate + Glycerophosphoglycerol in the cytosol. Lysophospholipase L2 (2-acylglycerophosphoglycerol, n-C16:0) (EC 3.1.1.5), encoded by B932_RS00945.
- H2O + 1-Acyl-sn-glycero-3-phosphoglycerol octadecanoyl <=> H+ + ocdca + Glycerophosphoglycerol in the cytosol. Lysophospholipase L1 (2-acylglycerophosphoglycerol, n-C18:0) (periplasm) (EC 3.1.1.5), encoded by B932_RS00945.
- H2O + 2-Acyl-sn-glycero-3-phosphoglycerol octadecanoyl <=> H+ + ocdca + Glycerophosphoglycerol in the cytosol. Lysophospholipase L2 (2-acylglycerophosphoglycerol, n-C18:0) (EC 3.1.1.5), encoded by B932_RS00945.
- H2O + 1-Acyl-sn-glycero-3-phosphoglycerol tetradec-7-enoyl <=> H+ + Glycerophosphoglycerol + tetradecenoate in the cytosol. Lysophospholipase L1 (2-acylglycerophosphoglycerol, n-C14:1) (periplasm) (EC 3.1.1.5), encoded by B932_RS00945.
- H2O + 2-Acyl-sn-glycero-3-phosphoglycerol tetradecanoyl <=> H+ + Glycerophosphoglycerol + Myristic acid in the cytosol. Lysophospholipase L2 (2-acylglycerophosphoglycerol, n-C14:0) (EC 3.1.1.5), encoded by B932_RS00945.
- H2O + 2-Acyl-sn-glycero-3-phosphoglycerol octadec-11-enoyl <=> H+ + Glycerophosphoglycerol + octadecenoate in the cytosol. Lysophospholipase L2 (2-acylglycerophosphoglycerol, n-C18:1) (EC 3.1.1.5), encoded by B932_RS00945.
- H2O + 1-Acyl-sn-glycero-3-phosphoglycerol dodecanoyl <=> H+ + ddca + Glycerophosphoglycerol in the cytosol. Lysophospholipase L1 (2-acylglycerophosphoglycerol, n-C12:0) (periplasm) (EC 3.1.1.5), encoded by B932_RS00945.
- H2O + 1-Acyl-sn-glycero-3-phosphoglycerol tetradecanoyl <=> H+ + Glycerophosphoglycerol + Myristic acid in the cytosol. Lysophospholipase L1 (2-acylglycerophosphoglycerol, n-C14:0) (periplasm) (EC 3.1.1.5), encoded by B932_RS00945.
- H2O + 1-Acyl-sn-glycero-3-phosphoglycerol octadec-11-enoyl <=> H+ + Glycerophosphoglycerol + octadecenoate in the cytosol. Lysophospholipase L1 (2-acylglycerophosphoglycerol, n-C18:1) (periplasm) (EC 3.1.1.5), encoded by B932_RS00945.
- H2O + 2-Acyl-sn-glycero-3-phosphoglycerol hexadec-9-enoyl <=> H+ + Glycerophosphoglycerol + hexadecenoate in the cytosol. Lysophospholipase L2 (2-acylglycerophosphoglycerol, n-C16:1) (EC 3.1.1.5), encoded by B932_RS00945.
- H2O + 2-Acyl-sn-glycero-3-phosphoethanolamine hexadec-9-enoyl <=> H+ + Glycerophosphoethanolamine + hexadecenoate in the cytosol. Lysophospholipase L2 (2-acylglycerophosphoethanolamine, n-C16:1) (EC 3.1.1.5), encoded by B932_RS00945.
- H2O + 1-Acyl-sn-glycero-3-phosphoethanolamine tetradec-7-enoyl <=> H+ + Glycerophosphoethanolamine + tetradecenoate in the cytosol. Lysophospholipase L1 (2-acylglycerophosphoethanolamine, n-C14:1) (periplasm) (EC 3.1.1.5), encoded by B932_RS00945.
- H+ + Tetradecenoyl-ACP + 1-tetradec-7-enoyl-sn-glycerol 3-phosphate => ACP + 1,2-ditetradec-7-enoyl-sn-glycerol 3-phosphate in the cytosol. 1-tetradec-7-enoyl-sn-glycerol 3-phosphate O-acyltransferase (n-C14:1) (EC 2.3.1.51), encoded by B932_RS09890 and B932_RS16435.
- CTP + 1,2-ditetradec-7-enoyl-sn-glycerol 3-phosphate <=> PPi + H+ + CDP-1,2-ditetradec-7-enoylglycerol in the cytosol. CDP-diacylglycerol synthetase (n-C14:1) (EC 2.7.7.41), encoded by B932_RS01205.
- H2O + CDP-1,2-ditetradec-7-enoylglycerol => CMP + H+ + 1,2-ditetradec-7-enoyl-sn-glycerol 3-phosphate in the cytosol. CDP-Diacylglycerol pyrophostatase (n-C14:1) (EC 3.6.1.26), encoded by B932_RS00205.
- L-Serine + CDP-1,2-ditetradec-7-enoylglycerol => CMP + 2 H+ + phosphatidylserine ditetradec-7-enoyl in the cytosol. Phosphatidylserine syntase (n-C14:1) (EC 2.7.8.8), encoded by B932_RS09855.
- 2 H+ + phosphatidylserine ditetradec-7-enoyl <=> CO2 + phosphatidylethanolamine ditetradec-7-enoyl in the cytosol. Phosphatidylserine decarboxylase (n-C14:1) (EC 4.1.1.65), encoded by B932_RS09860.
- 2 H+ + Octadecanoyl-ACP + 1-octadecanoyl-sn-glycerol 3-phosphate => ACP + 1,2-dioctadecanoyl-sn-glycerol 3-phosphate in the cytosol. 1-octadecanoyl-sn-glycerol 3-phosphate O-acyltransferase (n-C18:0) (EC 2.3.1.51), encoded by B932_RS09890 and B932_RS16435.
- CTP + 1,2-dioctadecanoyl-sn-glycerol 3-phosphate <=> PPi + H+ + CDP-1,2-dioctadecanoylglycerol in the cytosol. CDP-diacylglycerol synthetase (n-C18:0) (EC 2.7.7.41), encoded by B932_RS01205.
- L-Serine + CDP-1,2-dioctadecanoylglycerol => CMP + 2 H+ + phosphatidylserine dioctadecanoyl in the cytosol. Phosphatidylserine syntase (n-C18:0) (EC 2.7.8.8), encoded by B932_RS09855.
- 2 H+ + phosphatidylserine dioctadecanoyl <=> CO2 + phosphatidylethanolamine dioctadecanoyl in the cytosol. Phosphatidylserine decarboxylase (n-C18:0) (EC 4.1.1.65), encoded by B932_RS09860.
- H2O + CDP-1,2-dioctadecanoylglycerol => CMP + H+ + 1,2-dioctadecanoyl-sn-glycerol 3-phosphate in the cytosol. CDP-Diacylglycerol pyrophostatase (n-C18:0) (EC 3.6.1.26), encoded by B932_RS00205.
- H2O + Glycerophosphocholine => H+ + Glycerol-3-phosphate + Choline in the cytosol. sn-Glycero-3-phosphocholine glycerophosphohydrolase (EC 3.1.4.2, 3.1.4.46), encoded by B932_RS01500 and B932_RS07380.
- H2O + 2-Acyl-sn-glycero-3-phosphoglycerol tetradec-7-enoyl => H+ + Glycerophosphoglycerol + tetradecenoate in the cytosol. Lysophospholipase L2 (2-acylglycerophosphoglycerol, n-C14:1) (EC 3.1.1.5), encoded by B932_RS00945.
- H2O + 2-Acyl-sn-glycero-3-phosphoethanolamine tetradec-7-enoyl => H+ + Glycerophosphoethanolamine + tetradecenoate in the cytosol. Lysophospholipase L2 (2-acylglycerophosphoethanolamine, n-C14:1) (EC 3.1.1.5), encoded by B932_RS00945.
- H2O + H+ + L-2-Lysophosphatidylethanolamine => Glycerophosphoethanolamine + ocdca in the cytosol. Lysophospholipase L1 (2-acylglycerophosphoethanolamine, n-C18:0) (periplasm) (EC 3.1.1.5), encoded by B932_RS00945.
- H2O + 2-tetradec-7-enoyl-sn-glycerol 3-phosphate => 2 H+ + Glycerol-3-phosphate + tetradecenoate in the cytosol. Lysophospholipase L2 (2-acylglycerophosphotidate, n-C14:1) (EC 3.1.1.5), encoded by B932_RS00945.

Genes: B932_RS00945, B932_RS09890, B932_RS16435, B932_RS13415, B932_RS13420, B932_RS01205, B932_RS09855, B932_RS01500, B932_RS07380, B932_RS00205, B932_RS09860, B932_RS00520, B932_RS04025, B932_RS11285, B932_RS12765, B932_RS16050